One subsystem of all_models_refined (auz107/DS_Lab), a genome-scale metabolic model of Aspergillus oryzae: 56 reactions and 52 genes.

reaction | equation | compartment | EC | gene rule | PMID
Alanine-glyoxylate aminotransferase | L-alanine_C3H7NO2 + glyoxylate_C2H2O3 ⇌ glycine_C2H5NO2 + pyruvate_C3H4O3 | several | - | AO090012000926 | -
Glycine dehydrogenase | glycine_C2H5NO2 + lipoamide_C8H15NOS2 ⇌ CO2_CO2 + S-aminomethyldihydrolipoylprotein_C9H19N2OS2R | several | - | AO090011000351 | -
Aminomethyltransferase | glycine_C2H5NO2 + NAD(+)_C21H27N7O14P2 + tetrahydrofolate_C19H23N7O6 → CO2_CO2 + 5,10-methylenetetrahydrofolate_C20H23N7O6 + NADH_C21H29N7O14P2 + NH3_H3N | several | - | AO090038000338 | -
Alanine-glyoxylate aminotransferase | L-alanine_C3H7NO2 + glyoxylate_C2H2O3 ⇌ glycine_C2H5NO2 + pyruvate_C3H4O3 | several | - | AO090308000018 | -
Alanine-glyoxylate aminotransferase | L-alanine_C3H7NO2 + glyoxylate_C2H2O3 ⇌ glycine_C2H5NO2 + pyruvate_C3H4O3 | several | - | AO090020000641 | -
Aminomethyltransferase | glycine_C2H5NO2 + NAD(+)_C21H27N7O14P2 + tetrahydrofolate_C19H23N7O6 → CO2_CO2 + 5,10-methylenetetrahydrofolate_C20H23N7O6 + NADH_C21H29N7O14P2 + NH3_H3N | several | - | AO090038000338 | -
Homoserine dehydrogenase | L-aspartate 4-semialdehyde_C4H7NO3 + NADH_C21H29N7O14P2 → L-homoserine_C4H9NO3 + NAD(+)_C21H27N7O14P2 | several | - | AO090003000721 | -
Homoserine kinase | ATP_C10H16N5O13P3 + L-homoserine_C4H9NO3 → ADP_C10H15N5O10P2 + O-phospho-L-homoserine_C4H10NO6P | several | - | AO090009000682 | -
Threonine synthase | H2O_H2O + O-phospho-L-homoserine_C4H10NO6P → phosphate_H3O4P + L-threonine_C4H9NO3 | several | - | AO090038000224 | -
Threonine aldolase | L-threonine_C4H9NO3 → acetaldehyde_C2H4O + glycine_C2H5NO2 | several | - | AO090005000497 | -
Glycyl-tRNA synthetase | ATP_C10H16N5O13P3 + glycine_C2H5NO2 + transfer RNA → AMP_C10H14N5O7P + glycyl-tRNA(Gly) + diphosphate_H4O7P2 | several | - | AO090009000672 | -
Threonine aldolase | L-threonine_C4H9NO3 → acetaldehyde_C2H4O + glycine_C2H5NO2 | several | - | AO090012000408 | -
Threonine dehydrogenase | NAD(+)_C21H27N7O14P2 + L-threonine_C4H9NO3 → L-2-amino-3-oxobutanoate_C4H7NO3 + NADH_C21H29N7O14P2 | several | - | AO090012000211 | -
Spontaneous conversion | L-2-amino-3-oxobutanoate_C4H7NO3 → aminoacetone_C3H7NO + CO2_CO2 | several | - | - | -
Copper amine oxidase | aminoacetone_C3H7NO + H2O_H2O + oxygen → hydrogen peroxide_H2O2 + methylglyoxal_C3H4O2 + NH3_H3N | several | - | AO090103000401 | -
Copper amine oxidase | aminoacetone_C3H7NO + H2O_H2O + oxygen → hydrogen peroxide_H2O2 + methylglyoxal_C3H4O2 + NH3_H3N | several | - | AO090003000356 | -
Copper amine oxidase | aminoacetone_C3H7NO + H2O_H2O + oxygen → hydrogen peroxide_H2O2 + methylglyoxal_C3H4O2 + NH3_H3N | several | - | AO090005000103 | -
Copper amine oxidase | aminoacetone_C3H7NO + H2O_H2O + oxygen → hydrogen peroxide_H2O2 + methylglyoxal_C3H4O2 + NH3_H3N | several | - | AO090701000307 | -
Copper amine oxidase | aminoacetone_C3H7NO + H2O_H2O + oxygen → hydrogen peroxide_H2O2 + methylglyoxal_C3H4O2 + NH3_H3N | several | - | AO090138000079 | -
Copper amine oxidase | aminoacetone_C3H7NO + H2O_H2O + oxygen → hydrogen peroxide_H2O2 + methylglyoxal_C3H4O2 + NH3_H3N | several | - | AO090701000490 | -
Copper amine oxidase | aminoacetone_C3H7NO + H2O_H2O + oxygen → hydrogen peroxide_H2O2 + methylglyoxal_C3H4O2 + NH3_H3N | several | - | AO090011000229 | -
Homoserine dehydrogenase | L-aspartate 4-semialdehyde_C4H7NO3 + NADH_C21H29N7O14P2 → L-homoserine_C4H9NO3 + NAD(+)_C21H27N7O14P2 | several | - | AO090009000136 | -
Phosphoglycerate dehydrogenase | 3-phospho-D-glycerate_C3H7O7P + NAD(+)_C21H27N7O14P2 → NADH_C21H29N7O14P2 + 3-phosphonooxypyruvate_C3H5O7P | several | - | AO090020000670 | -
Phosphoserine aminotransferase | L-glutamate_C5H9NO4 + 3-phosphonooxypyruvate_C3H5O7P → O-phospho-L-serine_C3H8NO6P + 2-oxoglutarate_C5H6O5 | several | - | AO090023000099 | -
Phosphoserine phosphatase | O-phospho-L-serine_C3H8NO6P → phosphate_H3O4P + L-serine_C3H7NO3 | several | - | AO090009000301 | -
Cystathionine beta-synthase | L-homocysteine_C4H9NO2S + L-serine_C3H7NO3 → L-cystathionine_C7H14N2O4S | several | - | AO090011000931 | -
Seryl-tRNA synthetase | ATP_C10H16N5O13P3 + L-serine_C3H7NO3 + transfer RNA → AMP_C10H14N5O7P + L-seryl-tRNA(Ser) + diphosphate_H4O7P2 | several | - | AO090005000706 | -
Selenocysteine synthase | L-seryl-tRNA(Ser) + selenophosphate_H3O3PSe → H2O_H2O + L-selenocysteinyl-tRNA(Sec) + phosphate_H3O4P | several | - | ZY140875 | -
Betaine aldehyde dehydrogenase | betaine aldehyde_C5H12NO + H2O_H2O + NAD(+)_C21H27N7O14P2 → glycine betaine_C5H11NO2 + NADH_C21H29N7O14P2 | several | - | AO090103000021 | -
Betaine - homocysteine S-methyltransferase | glycine betaine_C5H11NO2 + L-homocysteine_C4H9NO2S → N,N-dimethylglycine_C4H9NO2 + L-methionine_C5H11NO2S | several | - | - | -
Betaine aldehyde dehydrogenase | betaine aldehyde_C5H12NO + H2O_H2O + NAD(+)_C21H27N7O14P2 → glycine betaine_C5H11NO2 + NADH_C21H29N7O14P2 | several | - | AO090701000172 | -
Sarcosine oxidase | H2O_H2O + oxygen + sarcosine_C3H7NO2 → formaldehyde_CH2O + glycine_C2H5NO2 + hydrogen peroxide_H2O2 | several | - | AO090038000193 and AO090003000547 | -
Seryl-tRNA synthetase | ATP_C10H16N5O13P3 + L-serine_C3H7NO3 + transfer RNA → AMP_C10H14N5O7P + L-seryl-tRNA(Ser) + diphosphate_H4O7P2 | several | - | AO090009000712 | -
Phosphoserine phosphatase | O-phospho-L-serine_C3H8NO6P → phosphate_H3O4P + L-serine_C3H7NO3 | several | - | AO090020000345 | -
Phosphoserine phosphatase | O-phospho-L-serine_C3H8NO6P → phosphate_H3O4P + L-serine_C3H7NO3 | several | - | AO090308000017 | -
Phosphoglycerate dehydrogenase | 3-phospho-D-glycerate_C3H7O7P + NAD(+)_C21H27N7O14P2 → NADH_C21H29N7O14P2 + 3-phosphonooxypyruvate_C3H5O7P | several | - | AO090009000711 | -
Phosphoglycerate dehydrogenase | 3-phospho-D-glycerate_C3H7O7P + NAD(+)_C21H27N7O14P2 → NADH_C21H29N7O14P2 + 3-phosphonooxypyruvate_C3H5O7P | several | - | AO090020000668 | -
Phosphoglycerate dehydrogenase | 3-phospho-D-glycerate_C3H7O7P + NAD(+)_C21H27N7O14P2 → NADH_C21H29N7O14P2 + 3-phosphonooxypyruvate_C3H5O7P | several | - | AO090001000641 | -
Phosphoglycerate dehydrogenase | 3-phospho-D-glycerate_C3H7O7P + NAD(+)_C21H27N7O14P2 → NADH_C21H29N7O14P2 + 3-phosphonooxypyruvate_C3H5O7P | several | - | ZY083916 | -
Phosphoglycerate dehydrogenase | 3-phospho-D-glycerate_C3H7O7P + NAD(+)_C21H27N7O14P2 → NADH_C21H29N7O14P2 + 3-phosphonooxypyruvate_C3H5O7P | several | - | ZY007726 | -
Threonine dehydrogenase | NAD(+)_C21H27N7O14P2 + L-threonine_C4H9NO3 → L-2-amino-3-oxobutanoate_C4H7NO3 + NADH_C21H29N7O14P2 | several | - | AO090023000523 | -
Threonine dehydratase | L-threonine_C4H9NO3 → NH3_H3N + 2-oxobutanoate_C4H6O3 | several | - | AO090038000174 | -
Threonyl tRNA synthetase | ATP_C10H16N5O13P3 + L-threonine_C4H9NO3 + transfer RNA → AMP_C10H14N5O7P + L-threonyl-tRNA(Thr) + diphosphate_H4O7P2 | several | - | AO090009000201 | -
Homoserine dehydrogenase | L-aspartate 4-semialdehyde_C4H7NO3 + NADPH_C21H30N7O17P3 → L-homoserine_C4H9NO3 + NADP(+)_C21H28N7O17P3 | several | - | AO090003000721 | -
Homoserine dehydrogenase | L-aspartate 4-semialdehyde_C4H7NO3 + NADPH_C21H30N7O17P3 → L-homoserine_C4H9NO3 + NADP(+)_C21H28N7O17P3 | several | - | AO090009000136 | -
Amine oxidase | aminoacetone_C3H7NO + H2O_H2O + oxygen → hydrogen peroxide_H2O2 + methylglyoxal_C3H4O2 + NH3_H3N | several | - | AO090003000775 | -
Amine oxidase | aminoacetone_C3H7NO + H2O_H2O + oxygen → hydrogen peroxide_H2O2 + methylglyoxal_C3H4O2 + NH3_H3N | several | - | AO090113000186 | -
Amine oxidase | aminoacetone_C3H7NO + H2O_H2O + oxygen → hydrogen peroxide_H2O2 + methylglyoxal_C3H4O2 + NH3_H3N | several | - | AO090103000118 | -
Amine oxidase | aminoacetone_C3H7NO + H2O_H2O + oxygen → hydrogen peroxide_H2O2 + methylglyoxal_C3H4O2 + NH3_H3N | several | - | AO090023000744 | -
Amine oxidase | aminoacetone_C3H7NO + H2O_H2O + oxygen → hydrogen peroxide_H2O2 + methylglyoxal_C3H4O2 + NH3_H3N | several | - | AO090166000103 | -
Amine oxidase | aminoacetone_C3H7NO + H2O_H2O + oxygen → hydrogen peroxide_H2O2 + methylglyoxal_C3H4O2 + NH3_H3N | several | - | AO090011000247 | -
Amine oxidase | aminoacetone_C3H7NO + H2O_H2O + oxygen → hydrogen peroxide_H2O2 + methylglyoxal_C3H4O2 + NH3_H3N | several | - | AO090009000288 | -
Choline dehydrogenase | choline_C5H14NO + FAD_C27H33N9O15P2 → betaine aldehyde_C5H12NO + FADH2_C27H35N9O15P2 | several | - | AO090120000309 | -
N,N-dimethylglycine oxidase | N,N-dimethylglycine_C4H9NO2 + FAD_C27H33N9O15P2 + H2O_H2O → FADH2_C27H35N9O15P2 + formaldehyde_CH2O + sarcosine_C3H7NO2 | several | - | AO090023000142 | -
Threonine dehydratase | L-threonine_C4H9NO3 → NH3_H3N + 2-oxobutanoate_C4H6O3 | several | - | AO090023000756 | -
Threonyl tRNA synthetase | ATP_C10H16N5O13P3 + L-threonine_C4H9NO3 + transfer RNA → AMP_C10H14N5O7P + L-threonyl-tRNA(Thr) + diphosphate_H4O7P2 | several | - | AO090005001088 | -

Subsystem: Glycine, serine and threonine metabolism